Fatty Acid Degradation in Levilactobacillus brevis
Subsystem of Lactobacillus brevis strain DPC 6108 (Tjmoutinho/Lactobacillus), a genome-scale metabolic model of Levilactobacillus brevis. It holds 3 reactions and 8 genes.
The model file names no subsystems; reactions are grouped by the subsystem or pathway that their identifiers have in BiGG, VMH, KEGG or MetaCyc, so a group may be only a fragment of its pathway.

1. (S)-3-Hydroxybutanoyl-CoA:NAD+ oxidoreductase (rxn01451_c), EC 1.1.1.211, 1.1.1.35
   NAD + (S)-3-Hydroxybutyryl-CoA ⇌ NADH + H+ + Acetoacetyl-CoA  (cytosol)
   Genes: 1580__SBML_DOTWSBML_DOT__peg_._1616 or 1580__SBML_DOTWSBML_DOT__peg_._1616

2. Acetyl-CoA:acetyl-CoA C-acetyltransferase (rxn00178_c), EC 2.3.1.9
   2 Acetyl-CoA ⇌ CoA + Acetoacetyl-CoA  (cytosol)
   Genes: 1580__SBML_DOTWSBML_DOT__peg_._850 or 1580__SBML_DOTWSBML_DOT__peg_._850

3. primary_alcohol:NAD+ oxidoreductase (rxn05871_c), EC 1.1.1.1, 1.1.1.71
   NAD + 1-Alcohol ⇌ NADH + H+ + RCHO  (cytosol)
   Genes: 1580__SBML_DOTWSBML_DOT__peg_._1116 or 1580__SBML_DOTWSBML_DOT__peg_._1264 or 1580__SBML_DOTWSBML_DOT__peg_._2026 or 1580__SBML_DOTWSBML_DOT__peg_._2180 or 1580__SBML_DOTWSBML_DOT__peg_._755 or 1580__SBML_DOTWSBML_DOT__peg_._908